Transport, Outer Membrane Porin in an organism or community that the file does not name
Subsystem of bin.1.orig (franciscozorrilla/metaGEM), a genome-scale metabolic model of an organism or community that the file does not name. It holds 32 reactions.
The model file names no subsystems; reactions are grouped by the subsystem or pathway that their identifiers have in BiGG, VMH, KEGG or MetaCyc, so a group may be only a fragment of its pathway.

reaction | equation | compartment | EC | gene rule | PMID
12PPDRtex: (R)-Propane-1,2-diol transport via diffusion (extracellular to periplasm) | (R)-Propane-1,2-diol [extracellular space] ⇌ (R)-Propane-1,2-diol [periplasm] | several | - | - | -
4PEPTtex: LalaDgluMdapDala (pentapeptide) transport via diffusion (extracellular to periplasm) | L-alanine-D-glutamate-meso-2,6-diaminoheptanedioate-D-alanine [extracellular space] ⇌ L-alanine-D-glutamate-meso-2,6-diaminoheptanedioate-D-alanine [periplasm] | several | - | - | -
ACGAtex: N-Acetyl-D-glucosamine transport via diffusion (extracellular to periplasm) | N-Acetyl-D-glucosamine [extracellular space] ⇌ N-Acetyl-D-glucosamine [periplasm] | several | - | - | -
AGMtex: Agmatine transport via diffusion (extracellular to periplasm) | Agmatine [extracellular space] ⇌ Agmatine [periplasm] | several | - | - | -
ARBtex: L-arabinose transport via diffusion (extracellular to periplasm) | L-Arabinose [extracellular space] ⇌ L-Arabinose [periplasm] | several | - | - | -
ARGtex: L-arginine transport via diffusion (extracellular to periplasm) | L-Arginine [extracellular space] ⇌ L-Arginine [periplasm] | several | - | - | -
ASPtex: L-aspartate transport via diffusion (extracellular to periplasm) | L-Aspartate [extracellular space] ⇌ L-Aspartate [periplasm] | several | - | - | -
CLtex: Chloride (Cl-1) transport via diffusion (extracellular to periplasm) | Chloride [extracellular space] ⇌ Chloride [periplasm] | several | - | - | -
CYStex: L-cysteine transport via diffusion (extracellular to periplasm) | L-Cysteine [extracellular space] ⇌ L-Cysteine [periplasm] | several | - | - | -
DCAtex: Decanoate transport via diffusion (extracellular to periplasm) | Decanoate (n-C10:0) [extracellular space] ⇌ Decanoate (n-C10:0) [periplasm] | several | - | - | -
FRUtex: D-fructose transport via diffusion (extracellular to periplasm) | D-Fructose [extracellular space] ⇌ D-Fructose [periplasm] | several | - | - | -
FRUURtex: D-fructuronate transport via diffusion (extracellular) | D-Fructuronate [extracellular space] ⇌ D-Fructuronate [periplasm] | several | - | - | -
G3PEtex: Glycero-3-phosphoethanolamine transport via diffusion (extracellular to periplasm) | Sn-Glycero-3-phosphoethanolamine [extracellular space] ⇌ Sn-Glycero-3-phosphoethanolamine [periplasm] | several | - | - | -
GALtex: D-galactose transport via diffusion (extracellular to periplasm) | D-Galactose [extracellular space] ⇌ D-Galactose [periplasm] | several | - | - | -
GLCtex: Glucose transport via diffusion (extracellular to periplasm) | D-Glucose [extracellular space] ⇌ D-Glucose [periplasm] | several | - | - | -
H2Otex: H2O transport via diffusion (extracellular to periplasm) | H2O [extracellular space] ⇌ H2O [periplasm] | several | - | none (spontaneous) | -
HIStex: L-histidine transport via diffusion (extracellular to periplasm) | L-Histidine [extracellular space] ⇌ L-Histidine [periplasm] | several | - | - | -
HXAtex: Hexanoate transport via diffusion (extracellular to periplasm) | Hexanoate (n-C6:0) [extracellular space] ⇌ Hexanoate (n-C6:0) [periplasm] | several | - | - | -
ILEtex: L-isoleucine transport via diffusion (extracellular to periplasm) | L-Isoleucine [extracellular space] ⇌ L-Isoleucine [periplasm] | several | - | - | -
LYStex: L-lysine transport via diffusion (extracellular to periplasm) | L-Lysine [extracellular space] ⇌ L-Lysine [periplasm] | several | - | - | -
MG2tex: Magnesium (Mg+2) transport via diffusion (extracellular to periplasm) | Magnesium [extracellular space] ⇌ Magnesium [periplasm] | several | - | - | -
MNLtex: Mannitol transport via diffusion (extracellular to periplasm) | D-Mannitol [extracellular space] ⇌ D-Mannitol [periplasm] | several | - | - | -
MNtex: Manganese (Mn+2) transport via diffusion (extracellular to periplasm) | Mn2+ [extracellular space] ⇌ Mn2+ [periplasm] | several | - | - | -
NH4tex: Ammonia transport via diffusion (extracellular to periplasm) | Ammonium [extracellular space] ⇌ Ammonium [periplasm] | several | - | none (spontaneous) | -
ORNtex: Ornithine transport via diffusion (extracellular to periplasm) | Ornithine [extracellular space] ⇌ Ornithine [periplasm] | several | - | - | -
PNTOtex: Pantothenate transport via diffusion (extracellular to periplasm) | (R)-Pantothenate [extracellular space] ⇌ (R)-Pantothenate [periplasm] | several | - | - | -
PPALtex: Propanal transport via diffusion (extracellular to periplasm) | Propanal [extracellular space] ⇌ Propanal [periplasm] | several | - | - | -
RIBtex: Ribose transport via diffusion (extracellular to periplasm) | D-Ribose [extracellular space] ⇌ D-Ribose [periplasm] | several | - | - | -
SERtex: L-serine transport via diffusion (extracellular to periplasm) | L-Serine [extracellular space] ⇌ L-Serine [periplasm] | several | - | - | -
SO3tex: Sulfite transport via diffusion (extracellular to periplasm) | Sulfite [extracellular space] ⇌ Sulfite [periplasm] | several | - | - | -
TSULtex: Thiosulfate transport via diffusion (extracellular to periplasm) | Thiosulfate [extracellular space] ⇌ Thiosulfate [periplasm] | several | - | - | -
VALtex: L-valine transport via diffusion (extracellular to periplasm) | L-Valine [extracellular space] ⇌ L-Valine [periplasm] | several | - | - | -